Model Exported from COBRA Toolbox (emilpaulitz/PCM): Butanoate metabolism
Organism: Arabidopsis thaliana
10 reactions and 37 genes.

reaction | equation | compartment | EC | gene rule | PMID
pyruvate:pyruvate acetaldehydetransferase (decarboxylating); | 2 Pyruvate + H+, proton => CO2, carbon dioxide + 2-Acetolactate | chloroplast | 2.2.1.6 | CSR1 or lcl_NC_003074.8_prot_NP_190425.1_6672 | -
succinate:quinone oxidoreductase | Quinone + Succinate => 2 H+, proton + Fumarate + Hydroquinone | chloroplast | 1.3.5.1 | lcl_NC_003076.8_prot_NP_001332094.1_5863 or lcl_NC_003076.8_prot_NP_198881.1_5862 | -
rxn02527 | NADH + H+, proton + Butanal => NAD+ + 1-Butanol | chloroplast | 1.1.1.- | lcl_NC_003070.9_prot_NP_001321828.1_3390 or lcl_NC_003070.9_prot_NP_174408.1_5657 or lcl_NC_003070.9_prot_NP_178093.1_12370 or lcl_NC_003070.9_prot_NP_564030.2_3389 or lcl_NC_003074.8_prot_NP_001078309.1_8524 or lcl_NC_003074.8_prot_NP_001190127.1_8526 or lcl_NC_003074.8_prot_NP_191420.1_8525 or lcl_NC_003075.7_prot_NP_001190716.1_1981 or lcl_NC_003075.7_prot_NP_193706.2_3413 or lcl_NC_003075.7_prot_NP_567400.1_1982 or lcl_NC_003075.7_prot_NP_974576.1_3412 or lcl_NC_003076.8_prot_NP_568145.1_723 | -
rxn02528 | NADPH + H+, proton + Butanal => NADP+ + 1-Butanol | chloroplast | 1.1.1.- | lcl_NC_003070.9_prot_NP_001321828.1_3390 or lcl_NC_003070.9_prot_NP_174408.1_5657 or lcl_NC_003070.9_prot_NP_178093.1_12370 or lcl_NC_003070.9_prot_NP_564030.2_3389 or lcl_NC_003074.8_prot_NP_001078309.1_8524 or lcl_NC_003074.8_prot_NP_001190127.1_8526 or lcl_NC_003074.8_prot_NP_191420.1_8525 or lcl_NC_003075.7_prot_NP_001190716.1_1981 or lcl_NC_003075.7_prot_NP_193706.2_3413 or lcl_NC_003075.7_prot_NP_567400.1_1982 or lcl_NC_003075.7_prot_NP_974576.1_3412 or lcl_NC_003076.8_prot_NP_568145.1_723 | -
acetyl-CoA:acetyl-CoA C-acetyltransferase | 2 [FA0705] CoA 2:0 [Acetyl coenzyme A] + 4 H+, proton <=> CoA + Acetoacetyl-CoA | chloroplast | 2.3.1.16, 2.3.1.9 | lcl_NC_003076.8_prot_NP_568694.2_7301 or lcl_NC_003076.8_prot_NP_851154.1_7302 | -
acetyl-CoA:acetoacetyl-CoA C-acetyltransferase (thioester-hydrolysing, carboxymethyl-forming) | H2O, water + [FA0705] CoA 2:0 [Acetyl coenzyme A] + Acetoacetyl-CoA => CoA + (S)-3-Hydroxy-3-methylglutaryl-CoA | chloroplast | 2.3.3.10 | Potri.003G120300 or Potri.001G111700 or Potri.003G120400 | -
(S)-3-hydroxy-3-methylglutaryl-CoA acetoacetate-lyase (acetyl-CoA-forming) | (S)-3-Hydroxy-3-methylglutaryl-CoA => [FA0705] CoA 2:0 [Acetyl coenzyme A] + 4 H+, proton + Acetoacetate | chloroplast | 4.1.3.4 | Potri.001G274100 or Potri.009G068600 or Potri.006G036800 or Potri.016G035100 | -
4-aminobutanoate:2-oxoglutarate aminotransferase | alpha-Ketoglutarate, 2-Oxoglutarate + H+, proton + 4-Aminobutanoate <=> Glutamate + Succinate semialdehyde | chloroplast | 2.6.1.19 | Potri.016G018500 or Potri.006G020900 | -
L-glutamate 1-carboxy-lyase (4-aminobutanoate-forming) | Glutamate + H+, proton => CO2, carbon dioxide + 4-Aminobutanoate | chloroplast | 4.1.1.15 | Potri.T059300 or Potri.010G100500 or Potri.T059200 or Potri.008G141100 or Potri.004G075300 or Potri.004G075200 or Potri.012G039000 | -
succinate-semialdehyde:NAD+ oxidoreductase | H2O, water + NAD+ + Succinate semialdehyde => NADH + H+, proton + Succinate | chloroplast | 1.2.1.16, 1.2.1.24 | Potri.016G102000 or Potri.010G174000 or Potri.008G081900 | -

Genes: CSR1, lcl_NC_003074.8_prot_NP_190425.1_6672, lcl_NC_003076.8_prot_NP_001332094.1_5863, lcl_NC_003076.8_prot_NP_198881.1_5862, lcl_NC_003070.9_prot_NP_001321828.1_3390, lcl_NC_003070.9_prot_NP_174408.1_5657, lcl_NC_003070.9_prot_NP_178093.1_12370, lcl_NC_003070.9_prot_NP_564030.2_3389, lcl_NC_003074.8_prot_NP_001078309.1_8524, lcl_NC_003074.8_prot_NP_001190127.1_8526, lcl_NC_003074.8_prot_NP_191420.1_8525, lcl_NC_003075.7_prot_NP_001190716.1_1981, lcl_NC_003075.7_prot_NP_193706.2_3413, lcl_NC_003075.7_prot_NP_567400.1_1982, lcl_NC_003075.7_prot_NP_974576.1_3412, lcl_NC_003076.8_prot_NP_568145.1_723, lcl_NC_003076.8_prot_NP_568694.2_7301, lcl_NC_003076.8_prot_NP_851154.1_7302, Potri.016G102000, Potri.010G174000, Potri.008G081900, Potri.001G274100, Potri.009G068600, Potri.006G036800, Potri.016G035100, Potri.003G120300, Potri.001G111700, Potri.003G120400, Potri.016G018500, Potri.006G020900, Potri.T059300, Potri.010G100500, Potri.T059200, Potri.008G141100, Potri.004G075300, Potri.004G075200, Potri.012G039000